AGORA 1.03 Blautia producta DSM 2950: Citric acid cycle
Organism: Blautia producta DSM 2950
12 reactions and 22 genes.

reaction | equation | compartment | EC | gene rule | PMID
CITL: Citrate Lyase | Citrate => acetate + Oxaloacetate | cytosol | 4.1.3.6 | g.29565.CDS.1719 or g.29565.CDS.1554 or g.29565.CDS.1323 | -
MDH: Malate Dehydrogenase | (S)-malate(2-) + Nicotinamide adenine dinucleotide <=> proton + Nicotinamide adenine dinucleotide - reduced + Oxaloacetate | cytosol | 1.1.1.299, 1.1.1.37 | - | -
OAASr: Oxaloacetate synthase, reversible | Citrate + Coenzyme A + proton <=> Acetyl-CoA + Water + Oxaloacetate | cytosol | - | g.29565.CDS.3263 | -
PPCKr: phosphoenolpyruvate carboxykinase | ATP + Oxaloacetate <=> ADP + carbon dioxide + Phosphoenolpyruvate | cytosol | - | g.29565.CDS.400 | -
OOR2r: 2-oxoglutarate synthase (rev) | carbon dioxide + Reduced ferredoxin + Succinyl-CoA <=> 2-Oxoglutarate + Coenzyme A + Oxidized ferredoxin + proton | cytosol | - | (g.29565.CDS.5457 or g.29565.CDS.2164) or (g.29565.CDS.1007 or g.29565.CDS.5034 or g.29565.CDS.2674) or (g.29565.CDS.1173 or g.29565.CDS.5944 or g.29565.CDS.2838) or (g.29565.CDS.5136 or g.29565.CDS.2302 or g.29565.CDS.1260) | -
SUCD4: succinate dehyrdogenase | Flavin adenine dinucleotide reduced + Ubiquinone-8 <=> Flavin adenine dinucleotide oxidized + Ubiquinol-8 | cytosol | - | - | -
FRD2: fumarate reductase | Fumarate + Menaquinol 8 => Menaquinone 8 + Succinate | cytosol | - | unknown genes and g.29565.CDS.1024 | -
SUCD1: succinate dehydrogenase | Flavin adenine dinucleotide oxidized + Succinate <=> Flavin adenine dinucleotide reduced + Fumarate | cytosol | 1.3.5.1 | g.29565.CDS.1024 | -
FRD3: fumarate reductase | 2-Demethylmenaquinol 8 + Fumarate => 2-Demethylmenaquinone 8 + Succinate | cytosol | 1.3.99.1 | unknown genes and g.29565.CDS.1024 | -
SUCDi: succinate dehydrogenase (irreversible) | Ubiquinone-8 + Succinate => Fumarate + Ubiquinol-8 | cytosol | - | unknown genes and g.29565.CDS.1024 | -
FRD7: fumarate reductase | Fumarate + Ubiquinol-8 => Ubiquinone-8 + Succinate | cytosol | - | - | -
FUM: Fumarase | Fumarate + Water <=> (S)-malate(2-) | cytosol | 4.2.1.2 | g.29565.CDS.2017 or g.29565.CDS.1443 or g.29565.CDS.1090 or g.29565.CDS.1691 or g.29565.CDS.1983 | -

Genes: g.29565.CDS.1719, g.29565.CDS.1554, g.29565.CDS.1323, g.29565.CDS.1024, g.29565.CDS.2017, g.29565.CDS.1443, g.29565.CDS.1090, g.29565.CDS.1691, g.29565.CDS.1983, g.29565.CDS.3263, g.29565.CDS.5457, g.29565.CDS.2164, g.29565.CDS.1007, g.29565.CDS.5034, g.29565.CDS.2674, g.29565.CDS.1173, g.29565.CDS.5944, g.29565.CDS.2838, g.29565.CDS.5136, g.29565.CDS.2302, g.29565.CDS.1260, g.29565.CDS.400